Tyrosine metabolism in an organism or community that the file does not name
Subsystem of 1252_or_mb1_mdr_rdr_dp_mb2_lib_bz_fix (JorgeAEP/JorgeEspejel_MasterThesis), a genome-scale metabolic model of an organism or community that the file does not name. It holds 4 reactions and 6 genes.
The model file names no subsystems; reactions are grouped by the subsystem or pathway that their identifiers have in BiGG, VMH, KEGG or MetaCyc, so a group may be only a fragment of its pathway.

reaction | equation | compartment | EC | gene rule | PMID
4 Hydroxyphenylpyruvateoxygen oxidoreductase | 3-(4-Hydroxyphenyl)pyruvate + O2 → CO2 + Homogentisate | cytosol | 1.13.11.27 | JKJOLH_00685 | -
Homogentisateoxygen 1 2 oxidoreductase  decyclizing | Homogentisate + O2 → 4 Maleylacetoacetate + H+ | cytosol | 1.13.11.5 | JKJOLH_00684 | -
Maleylacetoacetate isomerase | 4 Maleylacetoacetate → 4 Fumarylacetoacetate | cytosol | 5.2.1.2 | JKJOLH_00421 or JKJOLH_01631 or JKJOLH_02442 or JKJOLH_03392 | -
Fumarylacetoacetase | 4 Fumarylacetoacetate + H2O → Acetoacetate + Fumarate + H+ | cytosol | 3.7.1.2 | - | -